Organism: Bacteroides stercoris ATCC 43183
Category: Metabolite Pathway / Metabolic
Propagated by homology from SMP0002090

Summary:
Methylglyoxal, also known as pyruvaldehyde, is a cytotoxic compound derived from pyruvic acid. In E. coli, there are at least eight pathways that are responsible for the detoxification of methylglyoxal. The first reaction in this pathway is the reduction of pyruvaldehyde to (S)-lactaldehyde, along with the cofactor NADH, catalyzed by 2,5-diketo-D-gluconic acid reductase subunits A and B. Following this, (S)-lactaldehyde is dehydrogenated into L-lactic acid by the lactaldehyde dehydrogenase enzyme, also using NAD as a cofactor. Finally, L-lactic acid is converted to pyruvic acid by L-lactate dehydrogenase in a reaction involving the reduction of an electron acceptor. Pyruvic acid is then used in glycolysis and pyruvate dehydrogenase pathways.

Pathway: Methylglyoxal Degradation IV (SMP0529981)